One subsystem of GCF_001422545 (apachecolab/GEM-Generation-Pipeline), a genome-scale metabolic model of an organism or community that the file does not name: 29 reactions and 3 genes.
The model file names no subsystems; reactions are grouped by the subsystem or pathway that their identifiers have in BiGG, VMH, KEGG or MetaCyc, so a group may be only a fragment of its pathway.

- Chsterol c + Nicotinamide adenine dinucleotide => Cholest-4-en-3-one + H+ + Nicotinamide adenine dinucleotide - reduced in the cytosol. MNXR19104, encoded by WP_056851145.1.
- Cholest-4-en-3-one + Nicotinamide adenine dinucleotide - reduced + O2 => H+ + H2O + 26-Hydroxycholest-4-en-3-one + Nicotinamide adenine dinucleotide in the cytosol. MNXR19061, no gene assigned.
- 26-Hydroxycholest-4-en-3-one + Nicotinamide adenine dinucleotide => H+ + Nicotinamide adenine dinucleotide - reduced + 26-Oxocholest-4-en-3-one in the cytosol. CYP2, no gene assigned.
- H+ + Nicotinamide adenine dinucleotide - reduced + O2 + 26-Oxocholest-4-en-3-one => 26-Carboxycholest-4-en-3-one + H2O + Nicotinamide adenine dinucleotide in the cytosol. CYP3, no gene assigned.
- ATP + 26-Carboxycholest-4-en-3-one + Coenzyme A + 3 H+ => ADP + CoA-cholest-4-en-3-one C8 side chain + Phosphate in the cytosol. MNXR86378, no gene assigned.
- CoA-cholest-4-en-3-one C8 side chain + Flavin adenine dinucleotide oxidized => CoA-24-ene-cholest-4-en-3-one C8 side chain + Flavin adenine dinucleotide reduced in the cytosol. MNXR87732, no gene assigned.
- CoA-24-ene-cholest-4-en-3-one C8 side chain + H2O <=> CoA-24-hydroxy-cholest-4-en-3-one C8 side chain in the cytosol. ECHA191, no gene assigned.
- CoA-24-hydroxy-cholest-4-en-3-one C8 side chain + Nicotinamide adenine dinucleotide => H+ + Nicotinamide adenine dinucleotide - reduced + CoA-24-one-cholest-4-en-3-one C8 side chain in the cytosol. FADB2, no gene assigned.
- Coenzyme A + CoA-24-one-cholest-4-en-3-one C8 side chain => CoA-cholest-4-en-3-one C5 side chain + Propanoyl-CoA in the cytosol. MNXR76950, no gene assigned.
- CoA-cholest-4-en-3-one C5 side chain + Flavin adenine dinucleotide oxidized => CoA-22-ene-cholest-4-en-3-one C5 side chain + Flavin adenine dinucleotide reduced in the cytosol. MNXR87732, no gene assigned.
- CoA-22-ene-cholest-4-en-3-one C5 side chain + H2O <=> CoA-22-hydroxy-cholest-4-en-3-one C5 side chain in the cytosol. ECHA192, no gene assigned.
- CoA-22-hydroxy-cholest-4-en-3-one C5 side chain + Nicotinamide adenine dinucleotide => H+ + Nicotinamide adenine dinucleotide - reduced + CoA-22-one-cholest-4-en-3-one C5 side chain in the cytosol. FADB3, no gene assigned.
- Coenzyme A + CoA-22-one-cholest-4-en-3-one C5 side chain => Acetyl-CoA + CoA-cholest-4-en-3-one C3 side chain in the cytosol. MNXR22325, no gene assigned.
- CoA-cholest-4-en-3-one C3 side chain + Flavin adenine dinucleotide oxidized + H+ => CoA-20-ene-cholest-4-en-3-one C5 side chain + Flavin adenine dinucleotide reduced in the cytosol. MNXR87738, no gene assigned.
- CoA-20-ene-cholest-4-en-3-one C5 side chain + H2O <=> CoA-20-hydroxy-cholest-4-en-3-one C5 side chain in the cytosol. ECHA193, no gene assigned.
- CoA-20-hydroxy-cholest-4-en-3-one C5 side chain => Androst-4-ene-3,17-dione + 4 H+ + Propanoyl-CoA in the cytosol. MNXR76960, no gene assigned.
- Androst-4-ene-3,17-dione + Nicotinamide adenine dinucleotide => Androsta-1,4-diene-3,17-dione + H+ + Nicotinamide adenine dinucleotide - reduced in the cytosol. MNXR85993, no gene assigned.
- Androsta-1,4-diene-3,17-dione + H+ + Nicotinamide adenine dinucleotide - reduced + O2 => 9alpha-Hydroxyandrosta-1,4-diene-3,17-dione + H2O + Nicotinamide adenine dinucleotide in the cytosol. R09860, encoded by WP_056848496.1.
- 9alpha-Hydroxyandrosta-1,4-diene-3,17-dione => Secophenol in the cytosol. MNXR19078, no gene assigned.
- Secophenol + Reduced FMN + O2 => 3,4-Dihydroxy-9,10-secoandrosta-1,3,5(10)-triene-9,17-dione + FMN C17H19N4O9P + H2O in the cytosol. MNXR75761, no gene assigned.
- 3,4-Dihydroxy-9,10-secoandrosta-1,3,5(10)-triene-9,17-dione + O2 => 9,10-disecoandrosta-1(10),2-dien-4-oate in the cytosol. R04597, no gene assigned.
- 9,10-disecoandrosta-1(10),2-dien-4-oate + H2O => (2Z,4Z)-2-Hydroxyhexa-2,4-dienoic acid + 3-[(3aS,4S,7aS)-7a-Methyl-1,5-dioxo-octahydro-1H-inden-4-yl]propanoic acid in the cytosol. MNXR76953, encoded by WP_056851826.1.
- H2O + (2Z,4Z)-2-Hydroxyhexa-2,4-dienoic acid => 4-Hydroxy-2-oxohexanoic acid + H+ in the cytosol. R09960, no gene assigned.
- H+ + 3-[(3aS,4S,7aS)-7a-Methyl-1,5-dioxo-octahydro-1H-inden-4-yl]propanoic acid + Nicotinamide adenine dinucleotide - reduced => 3-[(3aS,4S,7aS)-7a-Methyl-1-hydroxy-5-oxo-octahydro-1H-inden-4-yl]propanoic acid + Nicotinamide adenine dinucleotide in the cytosol. HIPA, no gene assigned.
- 3-[(3aS,4S,7aS)-7a-Methyl-1-hydroxy-5-oxo-octahydro-1H-inden-4-yl]propanoic acid + ATP + Coenzyme A + 3 H+ => 5-hydroxy-3-[(3aS,4S,5R,7aS)-7a-methyl-1,5-dioxo-octahydro-1H-inden-4-yl]propanoyl-CoA + AMP + Diphosphate in the cytosol. IPDAB, no gene assigned.
- 5-hydroxy-3-[(3aS,4S,5R,7aS)-7a-methyl-1,5-dioxo-octahydro-1H-inden-4-yl]propanoyl-CoA + Flavin adenine dinucleotide oxidized => Flavin adenine dinucleotide reduced + (2E)-3-[(3aS,4S,5R,7aS)-5-hydroxy-7a-methyl-1-oxo-octahydro-1H-inden-4-yl]prop-2-enoyl-CoA in the cytosol. MNXR87739, no gene assigned.
- H2O + (2E)-3-[(3aS,4S,5R,7aS)-5-hydroxy-7a-methyl-1-oxo-octahydro-1H-inden-4-yl]prop-2-enoyl-CoA => 3-[(3aS,4S,5R,7aS)-5-hydroxy-7a-methyl-1-oxo-octahydro-1H-inden-4-yl]-3-hydroxypropanoyl-CoA in the cytosol. MNXR84970, no gene assigned.
- 3-[(3aS,4S,5R,7aS)-5-hydroxy-7a-methyl-1-oxo-octahydro-1H-inden-4-yl]-3-hydroxypropanoyl-CoA + Nicotinamide adenine dinucleotide => H+ + 3-[(3aS,4S,5R,7aS)-5-hydroxy-7a-methyl-1-oxo-octahydro-1H-inden-4-yl]-3-oxopropanoyl-CoA + Nicotinamide adenine dinucleotide - reduced in the cytosol. MNXR22345, no gene assigned.
- H2O + 3-[(3aS,4S,5R,7aS)-5-hydroxy-7a-methyl-1-oxo-octahydro-1H-inden-4-yl]-3-oxopropanoyl-CoA => Acetyl-CoA + 3-[(3aS,4S,5R,7aS)-5-hydroxy-7a-methyl-1-oxo-octahydro-1H-indene-4-carboxylate in the cytosol. HIAA, no gene assigned.

Genes: WP_056851145.1, WP_056851826.1, WP_056848496.1

Subsystem: Cholesterol degradation